One subsystem of ecModel_batch (SysBioChalmers/EnzymeConstrained_humanModels), a genome-scale metabolic model of Homo sapiens: 30 reactions and 12 genes.

reaction | equation | compartment | EC | gene rule | PMID
(arm) | linoleoyl-CoA + O2 -> pmet_HMR_3301 | peroxisome | - | ACOX3 or ACOX1 | -
(No1) | 12.8601 prot_O15254 [extracellular] + pmet_HMR_3301 [peroxisome] -> H2O2 [peroxisome] + trans,cis,cis-2,9,12-octadecatrienoyl-CoA [peroxisome] | several | - | ACOX3 | -
(No1) | H2O [peroxisome] + trans,cis,cis-2,9,12-octadecatrienoyl-CoA [peroxisome] + 1.5288e-07 prot_P40939 [extracellular] + 1.5288e-07 prot_Q08426 [extracellular] + 1.5288e-07 prot_O75521 [extracellular] + 1.5288e-07 prot_P42126 [extracellular] -> (3S)-3-hydroxylinoleoyl-CoA [peroxisome] | several | - | HADHA and EHHADH and ECI1 and ECI2 | -
(No1) | (3S)-3-hydroxylinoleoyl-CoA [peroxisome] + NAD+ [peroxisome] + 1.5288e-07 prot_Q08426 [extracellular] + 1.5288e-07 prot_P09110 [extracellular] + 1.5288e-07 prot_P51659 [extracellular] -> 3-oxolinoleoyl-CoA [peroxisome] + H+ [peroxisome] + NADH [peroxisome] | several | - | ACAA1 and EHHADH and HSD17B4 | -
(No1) | 3-oxolinoleoyl-CoA [peroxisome] + CoA [peroxisome] + 1.8769e-05 prot_P09110 [extracellular] + 1.8769e-05 prot_Q9ULV0 [extracellular] -> acetyl-CoA [peroxisome] + cis,cis-palmito-7,10-dienoyl-CoA [peroxisome] | several | - | ACAA1 and MYO5B | -
(arm) | cis,cis-palmito-7,10-dienoyl-CoA + O2 -> pmet_HMR_3306 | peroxisome | - | ACOX3 or ACOX1 | -
(No1) | 12.8601 prot_O15254 [extracellular] + pmet_HMR_3306 [peroxisome] -> H2O2 [peroxisome] + trans,cis,cis-2,7,10-hexadecatrienoyl-CoA [peroxisome] | several | - | ACOX3 | -
(No1) | H2O [peroxisome] + trans,cis,cis-2,7,10-hexadecatrienoyl-CoA [peroxisome] + 1.5288e-07 prot_P40939 [extracellular] + 1.5288e-07 prot_Q08426 [extracellular] + 1.5288e-07 prot_O75521 [extracellular] + 1.5288e-07 prot_P42126 [extracellular] -> (3S)-3-hydroxy-cis,cis-palmito-7,10-dienoyl-CoA [peroxisome] | several | - | HADHA and EHHADH and ECI1 and ECI2 | -
(No1) | (3S)-3-hydroxy-cis,cis-palmito-7,10-dienoyl-CoA [peroxisome] + NAD+ [peroxisome] + 1.5288e-07 prot_Q08426 [extracellular] + 1.5288e-07 prot_P09110 [extracellular] + 1.5288e-07 prot_P51659 [extracellular] -> 3-oxo-cis,cis-7,10-hexadecadienoyl-CoA [peroxisome] + H+ [peroxisome] + NADH [peroxisome] | several | - | ACAA1 and EHHADH and HSD17B4 | -
(No1) | 3-oxo-cis,cis-7,10-hexadecadienoyl-CoA [peroxisome] + CoA [peroxisome] + 1.8769e-05 prot_P09110 [extracellular] + 1.8769e-05 prot_Q9ULV0 [extracellular] -> acetyl-CoA [peroxisome] + cis,cis-myristo-5,8-dienoyl-CoA [peroxisome] | several | - | ACAA1 and MYO5B | -
(arm) | cis,cis-myristo-5,8-dienoyl-CoA + O2 -> pmet_HMR_3311 | peroxisome | - | ACOX3 or ACOX1 | -
(No1) | 12.8601 prot_O15254 [extracellular] + pmet_HMR_3311 [peroxisome] -> H2O2 [peroxisome] + trans-2-cis,cis-5,8-tetradecatrienoyl-CoA [peroxisome] | several | - | ACOX3 | -
(No1) | H2O [peroxisome] + trans-2-cis,cis-5,8-tetradecatrienoyl-CoA [peroxisome] + 1.5288e-07 prot_P40939 [extracellular] + 1.5288e-07 prot_Q08426 [extracellular] + 1.5288e-07 prot_O75521 [extracellular] + 1.5288e-07 prot_P42126 [extracellular] -> 3(S)-hydroxy-(5Z,8Z)-tetradecadienoyl-CoA [peroxisome] | several | - | HADHA and EHHADH and ECI1 and ECI2 | -
(No1) | 3(S)-hydroxy-(5Z,8Z)-tetradecadienoyl-CoA [peroxisome] + NAD+ [peroxisome] + 1.5288e-07 prot_Q08426 [extracellular] + 1.5288e-07 prot_P09110 [extracellular] + 1.5288e-07 prot_P51659 [extracellular] -> 3-oxo-cis,cis-5,8-tetradecadienoyl-CoA [peroxisome] + H+ [peroxisome] + NADH [peroxisome] | several | - | ACAA1 and EHHADH and HSD17B4 | -
(No1) | 3-oxo-cis,cis-5,8-tetradecadienoyl-CoA [peroxisome] + CoA [peroxisome] + 1.8769e-05 prot_P09110 [extracellular] + 1.8769e-05 prot_Q9ULV0 [extracellular] -> acetyl-CoA [peroxisome] + cis,cis-3,6-dodecadienoyl-CoA [peroxisome] | several | - | ACAA1 and MYO5B | -
(No1) | cis,cis-3,6-dodecadienoyl-CoA [peroxisome] + O2 [peroxisome] + 1.5288e-07 prot_P40939 [extracellular] + 1.5288e-07 prot_Q08426 [extracellular] + 1.5288e-07 prot_O75521 [extracellular] + 1.5288e-07 prot_P42126 [extracellular] -> H2O2 [peroxisome] + trans,cis-lauro-2,6-dienoyl-CoA [peroxisome] | several | - | HADHA and EHHADH and ECI1 and ECI2 | -
(No1) | H2O [peroxisome] + trans,cis-lauro-2,6-dienoyl-CoA [peroxisome] + 1.5288e-07 prot_P40939 [extracellular] + 1.5288e-07 prot_Q08426 [extracellular] + 1.5288e-07 prot_O75521 [extracellular] + 1.5288e-07 prot_P42126 [extracellular] -> (3S)-3-hydroxydodec-cis-6-enoyl-CoA [peroxisome] | several | - | HADHA and EHHADH and ECI1 and ECI2 | -
(No1) | (3S)-3-hydroxydodec-cis-6-enoyl-CoA [peroxisome] + NAD+ [peroxisome] + 1.5288e-07 prot_Q08426 [extracellular] + 1.5288e-07 prot_P09110 [extracellular] + 1.5288e-07 prot_P51659 [extracellular] -> 3-oxolaur-6-cis-enoyl-CoA [peroxisome] + H+ [peroxisome] + NADH [peroxisome] | several | - | ACAA1 and EHHADH and HSD17B4 | -
(No1) | 3-oxolaur-6-cis-enoyl-CoA [peroxisome] + CoA [peroxisome] + 1.8769e-05 prot_P09110 [extracellular] + 1.8769e-05 prot_Q9ULV0 [extracellular] -> 4-cis-decenoyl-CoA [peroxisome] + acetyl-CoA [peroxisome] | several | - | ACAA1 and MYO5B | -
(arm) | 4-cis-decenoyl-CoA -> pmet_HMR_3321 | peroxisome | - | ACOX3 or ACOX1 | -
(No1) | 12.8601 prot_O15254 [extracellular] + pmet_HMR_3321 [peroxisome] -> 2-trans-4-cis-decadienoyl-CoA [peroxisome] + 2 H+ [peroxisome] | several | - | ACOX3 | -
(arm) | 2-trans-4-cis-decadienoyl-CoA + NAD+ -> pmet_HMR_3322 | peroxisome | - | DECR1 or DECR2 or ENSG00000274296 | -
(No1) | 6.4094e-05 prot_Q16698 [extracellular] + pmet_HMR_3322 [peroxisome] -> H+ [peroxisome] + NADH [peroxisome] + trans-3-decenoyl-CoA [peroxisome] | several | - | DECR1 | -
(reversible) (No1) | trans-3-decenoyl-CoA [peroxisome] + 1.5288e-07 prot_P40939 [extracellular] + 1.5288e-07 prot_Q08426 [extracellular] + 1.5288e-07 prot_O75521 [extracellular] + 1.5288e-07 prot_P42126 [extracellular] -> (2E)-decenoyl-CoA [peroxisome] | several | - | HADHA and EHHADH and ECI1 and ECI2 | -
(No1) | (2E)-decenoyl-CoA [peroxisome] + 1.5288e-07 prot_P40939 [extracellular] + 1.5288e-07 prot_Q08426 [extracellular] + 1.5288e-07 prot_O75521 [extracellular] + 1.5288e-07 prot_P42126 [extracellular] -> trans-3-decenoyl-CoA [peroxisome] | several | - | HADHA and EHHADH and ECI1 and ECI2 | -
(No2) | 6.4094e-05 prot_Q9NUI1 [extracellular] + pmet_HMR_3322 [peroxisome] -> H+ [peroxisome] + NADH [peroxisome] + trans-3-decenoyl-CoA [peroxisome] | several | - | DECR2 | -
(No2) | 12.8601 prot_Q15067 [extracellular] + pmet_HMR_3321 [peroxisome] -> 2-trans-4-cis-decadienoyl-CoA [peroxisome] + 2 H+ [peroxisome] | several | - | ACOX1 | -
(No2) | 12.8601 prot_Q15067 [extracellular] + pmet_HMR_3311 [peroxisome] -> H2O2 [peroxisome] + trans-2-cis,cis-5,8-tetradecatrienoyl-CoA [peroxisome] | several | - | ACOX1 | -
(No2) | 12.8601 prot_Q15067 [extracellular] + pmet_HMR_3306 [peroxisome] -> H2O2 [peroxisome] + trans,cis,cis-2,7,10-hexadecatrienoyl-CoA [peroxisome] | several | - | ACOX1 | -
(No2) | 12.8601 prot_Q15067 [extracellular] + pmet_HMR_3301 [peroxisome] -> H2O2 [peroxisome] + trans,cis,cis-2,9,12-octadecatrienoyl-CoA [peroxisome] | several | - | ACOX1 | -

Genes: ACOX3, ACOX1, HADHA, EHHADH, ECI1, ECI2, ACAA1, HSD17B4, MYO5B, DECR1, DECR2, ENSG00000274296

Subsystem: Beta oxidation of di-unsaturated fatty acids (n-6) (peroxisomal)